One subsystem of universal_model_io (krotlkpt/D_glgC_FBA), a genome-scale metabolic model of an organism or community that the file does not name: 59 reactions.
The model file names no subsystems; reactions are grouped by the subsystem or pathway that their identifiers have in BiGG, VMH, KEGG or MetaCyc, so a group may be only a fragment of its pathway.

- L-Homoserine + Succinyl-CoA -> CoA + O-Succinyl-L-homoserine in the cytosol. Homoserine O-succinyltransferase (EC 2.3.1.46), no gene assigned.
- L-Cysteine + O-Succinyl-L-homoserine -> L-Cystathionine + H+ + Succinate in the cytosol. O-succinylhomoserine lyase (L-cysteine) (EC 2.5.1.48), no gene assigned.
- L-Cystathionine + H2O -> L-Homocysteine + Ammonium + Pyruvate in the cytosol. Cystathionine b-lyase (EC 4.4.1.8), no gene assigned.
- S-Adenosyl-L-methionine + L-Homocysteine -> S-Adenosyl-L-homocysteine + H+ + L-Methionine in the cytosol. Homocysteine S-methyltransferase (EC 2.1.1, 2.1.1.10), no gene assigned.
- S-Adenosyl-L-homocysteine + H2O -> Adenosine + L-Homocysteine in the cytosol. Adenosylhomocysteinase (EC 3.3.1.1), no gene assigned.
- L-Homocysteine + S-Methyl-L-methionine -> H+ + 2 L-Methionine in the cytosol. Homocysteine Methyltransferase (EC 2.1.1.10), no gene assigned.
- ATP C10H12N5O13P3 + H2O + L-Methionine -> S-Adenosyl-L-methionine + Phosphate + Diphosphate in the cytosol. Methionine adenosyltransferase (EC 2.5.1.6), no gene assigned.
- S-Adenosyl-L-methionine + 2 3 Carboxy 3 aminopropyl L histidine C10H16N4O4 -> S-Adenosyl-L-homocysteine + 2 3 Carboxy 3 methylammonio propyl L histidine C11H18N4O4 + H+ in the cytosol. Diphthine synthase (EC 2.1.1.98), no gene assigned.
- S-Adenosyl-L-homocysteine + H2O -> Adenine + S-Ribosyl-L-homocysteine in the cytosol. S-adenosylhomocysteine nucleosidase (EC 3.2.2.9), no gene assigned.
- S-Ribosyl-L-homocysteine -> 4,5-dihydroxy-2,3-pentanedione + L-Homocysteine in the cytosol. S-ribosylhomocysteine cleavage enzyme (EC 4.4.1.21), no gene assigned.
- 4,5-dihydroxy-2,3-pentanedione -> H2O + 4-hydroxy-5-methyl-3(2H)-furanone in the cytosol. 4,5-dihydroxy-2,3-pentanedione cyclization (spontaneous), no gene assigned.
- ATP C10H12N5O13P3 + 4,5-dihydroxy-2,3-pentanedione -> ADP C10H12N5O10P2 + (4S)-4-hydroxy-5-phosphonooxypentane-2,3-dione + H+ in the cytosol. Autoinducer-2 kinase, no gene assigned.
- (4S)-4-hydroxy-5-phosphonooxypentane-2,3-dione -> 3-hydroxy-5-phosphonooxypentane-2,4-dione in the cytosol. Phospho-AI-2 isomerase, no gene assigned.
- CoA + 3-hydroxy-5-phosphonooxypentane-2,4-dione -> Acetyl-CoA + Dihydroxyacetone phosphate in the cytosol. 3-hydroxy-2,4-pentadione 5-phosphate thiolase, no gene assigned.
- Acetyl-CoA + L-Homoserine -> O Acetyl L homoserine C6H11NO4 + CoA in the cytosol. Homoserine O trans acetylase (EC 2.3.1.31), no gene assigned.
- O Acetyl L homoserine C6H11NO4 + Methanethiol CH4S -> Acetate + H+ + L-Methionine in the cytosol. O acetylhomoserine  thiol  lyase (EC 2.5.1.49), no gene assigned.
- H2O + L-Methionine + O2 -> 2-keto-4-methylthiobutyrate + Hydrogen peroxide + Ammonium in the cytosol. L-Methionine oxidase (EC 1.4.3.2), no gene assigned.
- Hydrogen peroxide + L-Methionine -> H2O + L-Methionine Sulfoxide in the cytosol. Methionine oxidation (spontaneous), no gene assigned.
- L-Methionine Sulfoxide + Reduced thioredoxin -> H2O + L-Methionine + Oxidized thioredoxin in the cytosol. L-methionine-S-oxide reductase (EC 1.8.4.13, 1.8.4.14), no gene assigned.
- Hydrogen peroxide + L-Methionine -> H2O + L-methionine-R-sulfoxide in the cytosol. Methionine oxidation 2 (spontaneous), no gene assigned.
- L-methionine-R-sulfoxide + Reduced thioredoxin -> H2O + L-Methionine + Oxidized thioredoxin in the cytosol. L-methionine-R-sulfoxide reductase (EC 1.8.4.14), no gene assigned.
- H2O + L-Methionine -> 2-Oxobutanoate + Methanethiol CH4S + Ammonium in the cytosol. Methionine g lyase (EC 4.4.1.11), no gene assigned.
- Acetyl-CoA + L-Methionine -> N-Acetylmethionine + CoA + H+ in the cytosol. L-amino acid N-acyltransferase, no gene assigned.
- O Acetyl L homoserine C6H11NO4 + Hydrogen sulfide -> Acetate + H+ + L-Homocysteine in the cytosol. O acetylhomoserine  thiol  lyase (EC 2.5.1.49), no gene assigned.
- L-Homocysteine + L-Serine -> L-Cystathionine + H2O in the cytosol. Cystathionine beta synthase (EC 4.2.1.22), no gene assigned.
- L-Cystathionine + H2O -> 2-Oxobutanoate + L-Cysteine + Ammonium in the cytosol. Cystathionine g lyase (EC 4.4.1.1), no gene assigned.
- O Acetyl L homoserine C6H11NO4 + L-Cysteine -> Acetate + L-Cystathionine + H+ in the cytosol. Metb1 (rev) (EC 2.5.1.48), no gene assigned.
- L-Homocysteine + 5 Methyltetrahydropteroyltri L glutamate C25H36N8O12 -> Tetrahydropteroyltri L glutamate C24H34N8O12 + L-Methionine in the cytosol. 5 methyltetrahydropteroyltriglutamate homocysteine S methyltransferase (EC 2.1.1.14), no gene assigned.
- 5-Methyltetrahydrofolate + L-Homocysteine -> L-Methionine + 5,6,7,8-Tetrahydrofolate in the cytosol. Methionine synthase (EC 2.1.1.13), no gene assigned.
- 5-Methyltetrahydrofolate + L-Homocysteine -> H+ + L-Methionine + 5,6,7,8-Tetrahydrofolate in the cytosol. Methionine synthase (EC 2.1.1.13), no gene assigned.
- H+ + L-Homocysteine + 5 Methyltetrahydropteroyltri L glutamate C25H36N8O12 -> Tetrahydropteroyltri L glutamate C24H34N8O12 + L-Methionine in the cytosol. MS_1, no gene assigned.
- O Acetyl L homoserine C6H11NO4 + Reduced thioredoxin + Thiosulfate -> Acetate + H+ + L-Homocysteine + Sulfite + Oxidized thioredoxin in the cytosol. HCYSS2, no gene assigned.
- 4,5-dihydroxy-2,3-pentanedione -> (2R,4S)-2-methyl-2,4-dihydroxydihydrofuran-3-one in the cytosol. 4,5-dihydroxy-2,3-pentanedione cyclization (spontaneous), no gene assigned.
- H2O + (2R,4S)-2-methyl-2,4-dihydroxydihydrofuran-3-one -> (2R,4S)-2-methyl-2,3,3,4-tetrahydroxytetrahydrofuran in the cytosol. (2R,4S)-2-methyl-2,3,3,4-tetrahydroxytetrahydrofuran synthesis (spontaneous), no gene assigned.
- S-Adenosyl-L-methionine -> 1-Aminocyclopropane-1-carboxylate + 5-Methylthioadenosine + H+ in the cytosol. 1-aminocyclopropane-1-carboxylate synthase (EC 4.4.1.14), no gene assigned.
- S-Adenosyl-L-methionine + Cytosine -> 5-Methylcytosine + S-Adenosyl-L-homocysteine + H+ in the cytosol. Cytosine 5 methyltransferase (EC 2.1.1.37), no gene assigned.
- S-Adenosyl-L-methionine + Band membrane protein (universal, erythrocyte -> 2.1,3,4.1) -> S-Adenosyl-L-homocysteine + Band membrane protein (methylated, universal, erythrocyte -> 2.1,3,4.1) + H+ in the cytosol. Band membrane protein-methyltransferase, no gene assigned.
- H2O + O-Succinyl-L-homoserine -> 2-Oxobutanoate + H+ + Ammonium + Succinate in the cytosol. O succinylhomoserine lyase  elimination   reversible (EC 2.5.1.48, 4.2.99.9, 4.3.1), no gene assigned.
- Hydrogen sulfide + O-Succinyl-L-homoserine -> L-Homocysteine + Succinate in the cytosol. O succinylhomoserine lyase  H2S (EC 2.5.1.-, 2.5.1.48), no gene assigned.
- Hydrogen sulfide + O-Succinyl-L-homoserine -> H+ + L-Homocysteine + Succinate in the cytosol. O-succinylhomoserine lyase (H2S) (EC 2.5.1.-, 2.5.1.48), no gene assigned.
- L-Cystathionine + H2O -> L-Homocysteine + Ammonium + Pyruvate in the peroxisome. Cystathione b lyase  peroxisomal (EC 4.4.1.8), no gene assigned.
- S-Adenosyl-L-methionine + DNA -> S-Adenosyl-L-homocysteine + DNA 5-methylcytosine + H+ in the nucleus. DNA (cytosine-5-)-methyltransferase, nucleus (EC 2.1.1.37), no gene assigned.
- S-Adenosyl-L-homocysteine + H2O -> Adenosine + L-Homocysteine in the mitochondrion. Adenosylhomocysteinase, mitochondria (EC 3.3.1.1), no gene assigned.
- H+ + L-Homocysteine + 5 Methyltetrahydropteroyltri L glutamate C25H36N8O12 -> Tetrahydropteroyltri L glutamate C24H34N8O12 + L-Methionine in the mitochondrion. 5-methyltetrahydropteroyltriglutamate---homocysteine S-methyltransferase (EC 2.1.1.14), no gene assigned.
- ATP C10H12N5O13P3 + H2O + L-Methionine -> S-Adenosyl-L-methionine + H+ + Phosphate + Diphosphate in the mitochondrion. Methionine adenosyltransferase, mitochondria (EC 2.5.1.6), no gene assigned.
- O Acetyl L homoserine C6H11NO4 + Reduced thioredoxin + Thiosulfate -> Acetate + H+ + L-Homocysteine + Sulfite + Oxidized thioredoxin in the chloroplast. O-acetyl-L-homoserine acetate-lyase (EC 2.5.1.49), no gene assigned.
- O Acetyl L homoserine C6H11NO4 + Hydrogen sulfide -> Acetate + L-Homocysteine in the chloroplast. O-acetyl-L-homoserine:hydrogen sulfide S-(3-amino-3-carboxypropyl)transferase (EC 2.5.1.49), no gene assigned.
- S-Adenosyl-L-methionine + DNA cytosine -> S-Adenosyl-L-homocysteine + DNA 5-methylcytosine + H+ in the nucleus. DNA (cytosine-5-)-methyltransferase (EC 2.1.1.37), no gene assigned.
- 1 2 dihydroxy 3 keto 5 methylthiopentene C6H8O3S + O2 -> 2-keto-4-methylthiobutyrate + Formate in the cytosol. 1 2 dihydroxy 3 keto 5 methylthiopentene dioxygenase  2 keto 4 methylthiobutyrate, no gene assigned.
- 2,3-diketo-5-methylthio-1-phosphopentane + H2O + O2 -> 3-(methylthio)propionate + Carbon monoxide + Formate + 2 H+ + Phosphate in the cytosol. 2,3-diketo-5-methylthio-1-phosphopentane degradation reaction 2, no gene assigned.
- 2,3-diketo-5-methylthio-1-phosphopentane -> 2-Hydroxy-3-keto-5-methylthiopentenyl-1-phosphate in the cytosol. 2;3-diketo-5-methylthiopentyl-1-phosphate enolase (EC 3.1.3.77, 5.3.2.5), no gene assigned.
- H2O + 2-Hydroxy-3-keto-5-methylthiopentenyl-1-phosphate -> 1,2-Dihydroxy-5-(methylthio)pent-1-en-3-one + Phosphate in the cytosol. 2-hydroxy-3-keto-5-methylthiopentenyl-1-phosphate phosphatase (EC 3.1.3.77, 3.1.3.87), no gene assigned.
- 1,2-Dihydroxy-5-(methylthio)pent-1-en-3-one + O2 -> 4-Methylthio-2-oxobutanoate + Formate + H+ in the cytosol. Acireductone dioxygenase (EC 1.13.11.54), no gene assigned.
- 4-Methylthio-2-oxobutanoate + L-Glutamate -> 2-Oxoglutarate + H+ + L-Methionine in the cytosol. Methionine transaminase (EC 2.6.1.5, 2.6.1.57), no gene assigned.
- 1,2-Dihydroxy-5-(methylthio)pent-1-en-3-one + O2 -> Carbon monoxide + Formate + H+ + 3-methylthiopropionate in the cytosol. Acireductone dioxygenase (EC 1.13.11.53), no gene assigned.
- 2,3-diketo-5-methylthio-1-phosphopentane -> H+ + 2-Hydroxy-3-keto-5-methylthiopentenyl-1-phosphate in the cytosol. Acireductone synthase (EC 3.1.3.77, 5.3.2.5), no gene assigned.
- O Acetyl L homoserine C6H11NO4 + L-Cysteine -> Acetate + L-Cystathionine + H+ in the chloroplast. O-Acetyl-L-homoserine succinate-lyase (EC 2.5.1.48), no gene assigned.
- L-Cystathionine + H2O -> L-Homocysteine + Ammonium + Pyruvate in the chloroplast. Cystathionine beta-lyase (EC 4.4.1.8), no gene assigned.
- L-Cysteine + O-Phospho-L-homoserine -> L-Cystathionine + Phosphate in the chloroplast. Cystathione synthase (EC 2.5.1, 2.5.1.48), no gene assigned.

Subsystem: Methionine Metabolism